Geraniol degradation in Lactobacillus johnsonii DPC 6026
Subsystem of Lactobacillus johnsonii DPC 6026 (Tjmoutinho/Lactobacillus), a genome-scale metabolic model of Lactobacillus johnsonii DPC 6026. It holds 3 reactions and 1 gene.
The model file names no subsystems; reactions are grouped by the subsystem or pathway that their identifiers have in BiGG, VMH, KEGG or MetaCyc, so a group may be only a fragment of its pathway.

1. rxn07875 (rxn07875_c), EC 1.2.1.-, 1.2.1.86
   H2O + NAD + Geranial ⇌ NADH + 2 H+ + Geranic acid  (cytosol)
   Genes: 909954_._3_._peg_._1071

2. rxn07876 (rxn07876_c), EC 1.2.1.-
   H2O + NAD + (R)-(+)-Citronellal ⇌ NADH + 2 H+ + Citronellate  (cytosol)
   Genes: 909954_._3_._peg_._1071

3. rxn07885 (rxn07885_c), EC 1.2.1.-
   H2O + NAD + (S)-(-)-Citronellal ⇌ NADH + 2 H+ + Citronellate  (cytosol)
   Genes: 909954_._3_._peg_._1071